Path2Models BMID000000141698: Pyruvate metabolism
Organism: Haemophilus influenzae F3031
34 reactions and 48 genes.
The model assigns no subsystems; reactions are grouped by the KEGG pathway of their KEGG reaction, so a group may be only a fragment of its pathway. Arrows are two-way because the pipeline did not curate directions.

1. acetyl-CoA:phosphate acetyltransferase (MNXR4502_i), EC 2.3.1.8
   CoA + acetyl phosphate(2-) ⇌ acetyl-CoA(4-) + phosphate  (intracellular)
   Genes: HIBPF10610 or MetaCyc_GJN7_561_MONOMER or MetaCyc_GJN7_975_MONOMER

2. acetyl-CoA:enzyme N6-(dihydrolipoyl)lysine S-acetyltransferase (MNXR15075_i), EC 2.3.1.12
   dihydrolipoylprotein + acetyl-CoA(4-) ⇌ CoA + [Dihydrolipoyllysine-residue acetyltransferase] S-acetyldihydrolipoyllysine  (intracellular)
   Genes: HIBPF06080 or HIBPF06070 or HIBPF06090

3. R03270 (MNXR59470_i), EC 1.2.4.1
   H(+) + [Dihydrolipoyllysine-residue acetyltransferase] S-acetyldihydrolipoyllysine + Thiamine diphosphate ⇌ 2-Hydroxyethyl-ThPP + Enzyme N6-(lipoyl)lysine  (intracellular)
   Genes: HIBPF06090 or HIBPF06070 or HIBPF06080

4. pyruvate:thiamin diphosphate acetaldehydetransferase (decarboxylating) (MNXR59103_i), EC 1.2.4.1, 2.2.1.6, 4.1.1.1
   H(+) + H(+) + pyruvate + Thiamine diphosphate ⇌ CO(2) + 2-Hydroxyethyl-ThPP  (intracellular)
   Genes: HIBPF06090 or HIBPF09870 or HIBPF09880 or HIBPF15700 or HIBPF06070 or HIBPF06080

5. ATP:oxaloacetate carboxy-lyase (transphosphorylating;phosphoenolpyruvate-forming) (MNXR4383_i), EC 4.1.1.49
   CO(2) + ADP + phosphoenolpyruvate ⇌ ATP + oxaloacetate  (intracellular)
   Genes: HIBPF15010 or HIBPF10360 or MetaCyc_GJN7_950_MONOMER or MetaCyc_GJN7_1353_MONOMER

6. (S)-malate:NAD+ oxidoreductase (MNXR3464_i), EC 1.1.1.299, 1.1.1.37, 1.1.1.38
   H(+) + NADH(2-) + oxaloacetate ⇌ NAD(+) + (S)-malate  (intracellular)
   Genes: HIBPF10540 or MetaCyc_GJN7_968_MONOMER

7. (S)-malate hydro-lyase (fumarate-forming) (MNXR2338_i), EC 4.2.1.2
   H2O + fumarate(2-) ⇌ (S)-malate  (intracellular)
   Genes: HIBPF07650 or MetaCyc_GJN7_680_MONOMER

8. (S)-Malate:NADP+ oxidoreductase(oxaloacetate-decarboxylating) (MNXR3471_i), EC 1.1.1.38, 1.1.1.39, 1.1.1.40, 4.1.1.3
   CO(2) + pyruvate + NADPH ⇌ NADP(+) + (S)-malate  (intracellular)
   Genes: HIBPF06200 or MetaCyc_GJN7_561_MONOMER

9. (S)-malate:NAD+ oxidoreductase (decarboxylating) (MNXR3470_i), EC 1.1.1.38, 1.1.1.39, 1.1.1.40, 4.1.1.3
   NAD(+) + (S)-malate ⇌ NADH(2-) + CO(2) + pyruvate  (intracellular)
   Genes: HIBPF06200 or MetaCyc_GJN7_1234_MONOMER or MetaCyc_GJN7_561_MONOMER

10. phosphate:oxaloacetate carboxy-lyase (adding phosphate;phosphoenolpyruvate-forming) (MNXR4381_i), EC 4.1.1.31
   H(+) + oxaloacetate + phosphate ⇌ CO(2) + H2O + phosphoenolpyruvate  (intracellular)
   Genes: HIBPF10360 or HIBPF15010

11. pyruvate:ferredoxin 2-oxidoreductase (CoA-acetylating) (MNXR56605_i), EC 1.2.7.-, 1.2.7.1
   H(+) + CO(2) + reduced ferredoxin + acetyl-CoA(4-) ⇌ CoA + oxidized ferredoxin + pyruvate  (intracellular)
   Genes: HIBPF06070 or HIBPF06080 or HIBPF06090 or HIBPF20040

12. ATP:pyruvate 2-O-phosphotransferase (MNXR4545_i), EC 2.7.1.40
   pyruvate + ATP ⇌ H(+) + ADP + phosphoenolpyruvate  (intracellular)
   Genes: HIBPF09780 or HIBPF14360 or MetaCyc_GJN7_885_MONOMER

13. NTP:pyruvate O2-phosphotransferase (MNXR15015_i), EC 2.7.1.40
   pyruvate + ribonucleoside triphosphate ⇌ ribonucleoside diphosphate + phosphoenolpyruvate  (intracellular)
   Genes: HIBPF09780

14. GTP:oxaloacetate carboxy-lyase (adding GTP;phosphoenolpyruvate-forming) (MNXR55831_i), EC 4.1.1.32
   H(+) + oxaloacetate + GTP ⇌ CO(2) + GDP(2-) + phosphoenolpyruvate  (intracellular)
   Genes: HIBPF10360 or HIBPF15010 or MetaCyc_GJN7_950_MONOMER or MetaCyc_GJN7_1353_MONOMER

15. ITP:oxaloacetate carboxy-lyase (adding ITP; phosphoenolpyruvate-forming) (MNXR57656_i), EC 4.1.1.32, 4.1.1.49
   H(+) + CO(2) + phosphoenolpyruvate + IDP ⇌ ITP(3-) + oxaloacetate  (intracellular)
   Genes: HIBPF10360 or HIBPF15010

16. (S)-Lactate:oxaloacetate oxidoreductase (MNXR6946_i), EC 1.1.99.7
   pyruvate + (S)-malate ⇌ (S)-lactate + oxaloacetate  (intracellular)
   Genes: HIBPF20590

17. (S)-Lactate:ferricytochrome-c 2-oxidoreductase (MNXR3190_i), EC 1.1.2.3
   2 H(+) + pyruvate + 2 ferrocytochrome c ⇌ (S)-lactate + 2 ferricytochrome c  (intracellular)
   Genes: HIBPF20590

18. (S)-Lactate:NAD+ oxidoreductase (MNXR3215_i), EC 1.1.1.27
   H(+) + NADH(2-) + pyruvate ⇌ (S)-lactate + NAD(+)  (intracellular)
   Genes: HIBPF20590 or MetaCyc_GJN7_1892_MONOMER

19. (S)-lactaldehyde:NAD+ oxidoreductase (MNXR3204_i), EC 1.2.1.-, 1.2.1.21, 1.2.1.22
   H2O + (S)-lactaldehyde + NAD(+) ⇌ 2 H(+) + NADH(2-) + (S)-lactate  (intracellular)

20. enzyme N6-(dihydrolipoyl)lysine:NAD+ oxidoreductase (MNXR60456_i), EC 1.8.1.4
   H(+) + NADH(2-) + Enzyme N6-(lipoyl)lysine ⇌ dihydrolipoylprotein + NAD(+)  (intracellular)
   Genes: HIBPF06070 or HIBPF05790 or HIBPF05800 or HIBPF06080 or HIBPF06090

21. (R)-Lactate:NAD+ oxidoreductase (MNXR3212_i), EC 1.1.1.28
   H(+) + NADH(2-) + pyruvate ⇌ (R)-lactate + NAD(+)  (intracellular)
   Genes: HIBPF00830 or HIBPF05920 or MetaCyc_GJN7_76_MONOMER or MetaCyc_GJN7_533_MONOMER

22. (R)-S-Lactoylglutathione hydrolase (MNXR2772_i), EC 3.1.2.6
   H(+) + (R)-lactate + glutathione ⇌ (R)-S-lactoylglutathionate(1-) + H2O  (intracellular)
   Genes: HIBPF06550 or MetaCyc_GJN7_587_MONOMER

23. (R)-S-Lactoylglutathione methylglyoxal-lyase (isomerizing) (MNXR3231_i), EC 4.4.1.5
   methylglyoxal + glutathione ⇌ (R)-S-lactoylglutathionate(1-)  (intracellular)
   Genes: HIBPF02640 or MetaCyc_GJN7_254_MONOMER

24. acetaldehyde:NAD+ oxidoreductase (CoA-acetylating) (MNXR353_i), EC 1.2.1.10
   H(+) + NADH(2-) + acetyl-CoA(4-) ⇌ CoA + acetaldehyde + NAD(+)  (intracellular)

25. (S)-malate:NADP+ oxidoreductase (MNXR3468_i), EC 1.1.1.299, 1.1.1.82
   H(+) + oxaloacetate + NADPH ⇌ NADP(+) + (S)-malate  (intracellular)
   Genes: HIBPF10540

26. acetyl-CoA:glyoxylate C-acetyltransferase (thioester-hydrolysing, carboxymethyl-forming) (MNXR3388_i), EC 2.3.3.9, 4.1.3.2
   H2O + acetyl-CoA(4-) + glyoxylate ⇌ H(+) + CoA + (S)-malate  (intracellular)

27. diphosphate:oxaloacetate carboxy-lyase (transphosphorylating;phosphoenolpyruvate-forming) (MNXR6073_i), EC 4.1.1.38
   CO(2) + phosphoenolpyruvate + phosphate ⇌ diphosphate(3-) + oxaloacetate  (intracellular)
   Genes: MetaCyc_GJN7_950_MONOMER or MetaCyc_GJN7_1353_MONOMER

28. diphosphate:acetate phosphotransferase (MNXR8294_i), EC 2.7.2.12
   acetyl phosphate(2-) + phosphate ⇌ diphosphate(3-) + acetate  (intracellular)
   Genes: HIBPF10600

29. ATP:acetate phosphotransferase (MNXR390_i), EC 2.7.2.1, 2.7.2.15
   acetyl phosphate(2-) + ADP ⇌ acetate + ATP  (intracellular)
   Genes: HIBPF10600 or MetaCyc_GJN7_974_MONOMER

30. ATP:pyruvate,water phosphotransferase (MNXR4414_i), EC 2.7.9.2
   H2O + pyruvate + ATP ⇌ 2 H(+) + AMP + phosphoenolpyruvate + phosphate  (intracellular)
   Genes: HIBPF09780

31. Acetyl-CoA:formate C-acetyltransferase (MNXR4175_i), EC 1.97.1.4, 2.3.1.54
   CoA + pyruvate ⇌ acetyl-CoA(4-) + formate  (intracellular)
   Genes: HIBPF20040 or HIBPF06070 or HIBPF06080 or HIBPF06090 or MetaCyc_GJN7_1843_MONOMER

32. acetyl-CoA:3-methyl-2-oxobutanoate C-acetyltransferase (thioester-hydrolysing, carboxymethyl-forming) (MNXR3135_i), EC 2.3.3.13, 4.1.3.12
   H2O + acetyl-CoA(4-) + 3-methyl-2-oxobutanoate ⇌ H(+) + CoA + (2S)-2-isopropylmalate(2-)  (intracellular)
   Genes: HIBPF12620 or MetaCyc_GJN7_1153_MONOMER

33. Acetyl-CoA:carbon-dioxide ligase (ADP-forming) (MNXR358_i), EC 6.4.1.2
   H(+) + malonyl-CoA(5-) + ADP + phosphate ⇌ acetyl-CoA(4-) + ATP + bicarbonate  (intracellular)
   Genes: HIBPF06440 or HIBPF12760 or HIBPF12770 or HIBPF19290

34. Succinate:ubiquinone oxidoreductase (MNXR35686_i), EC 1.3.5.1
   succinate(2-) + Ubiquinone ⇌ Ubiquinol + fumarate(2-)  (intracellular)
   Genes: HIBPF14730 or HIBPF14740 or HIBPF14750 or HIBPF14760